Folate biosynthesis in Carboxydothermus hydrogenoformans (strain Z-2901 / DSM 6008)
Subsystem of Path2Models BMID000000141550, a genome-scale metabolic model of Carboxydothermus hydrogenoformans (strain Z-2901 / DSM 6008). It holds 21 reactions and 23 genes.
The model assigns no subsystems; reactions are grouped by the KEGG pathway of their KEGG reaction, so a group may be only a fragment of its pathway. Arrows are two-way because the pipeline did not curate directions.

1. chorismate:L-glutamine aminotransferase (MNXR30623_i), EC 2.6.1.85
   chorismate(2-) + L-glutamine zwitterion ⇌ 4-amino-4-deoxychorismate(1-) + L-glutamate  (intracellular)
   Genes: CHY_1046 or CHY_1931 or MetaCyc_GJCN_717_MONOMER or MetaCyc_GJCN_1045_MONOMER or MetaCyc_GJCN_2700_MONOMER or MetaCyc_GJCN_1585_MONOMER or MetaCyc_GJCN_1930_MONOMER

2. 4-amino-4-deoxychorismate pyruvate-lyase (MNXR467_i), EC 4.1.3.38
   H(+) + pyruvate + 4-aminobenzoate ⇌ 4-amino-4-deoxychorismate(1-)  (intracellular)
   Genes: CHY_2669 or MetaCyc_GJCN_2668_MONOMER

3. Tetrahydrofolyl-[Glu](n):L-glutamate gamma-ligase (ADP-forming) (MNXR36005_i), EC 6.3.2.17
   Tetrahydrofolyl-[Glu](n) + ATP + L-glutamate ⇌ Tetrahydrofolyl-[Glu](n) + ADP + phosphate  (intracellular)
   Genes: CHY_0335

4. Tetrahydrofolate:L-glutamate gamma-ligase (ADP-forming) (MNXR55940_i), EC 6.3.2.17
   ATP + (6S)-5,6,7,8-tetrahydrofolate + L-glutamate ⇌ a tetrahydrofolate-glutamate + ADP + phosphate  (intracellular)
   Genes: CHY_0335

5. 7,8-dihydropteroate:L-glutamate ligase (ADP-forming) (MNXR32670_i), EC 6.3.2.12, 6.3.2.17
   H(+) + dihydrofolate(2-) + ADP + phosphate ⇌ ATP + L-glutamate + 7,8-dihydropteroate  (intracellular)
   Genes: CHY_0335 or MetaCyc_GJCN_336_MONOMER

6. 2-amino-4-hydroxy-6-hydroxymethyl-7,8-dihydropteridine-diphosphate:4-aminobenzoate 2-amino-4-hydroxydihydropteridine-6-methenyltransferase (MNXR55231_i), EC 2.5.1.15
   2-Amino-4-hydroxy-6-hydroxymethyl-7,8-dihydropteridine diphosphate + 4-aminobenzoate ⇌ diphosphate(3-) + 7,8-dihydropteroate  (intracellular)
   Genes: CHY_2383 or MetaCyc_GJCN_2382_MONOMER

7. 2-amino-4-hydroxy-6-hydroxymethyl-7,8-dihydropteridine:4-aminobenzoate 2-amino-4-hydroxydihydropteridine-6-methenyltransferase (MNXR1587_i), EC 2.5.1.15
   H2O + 7,8-dihydropteroate ⇌ 4-aminobenzoate + 2-amino-6-(hydroxymethyl)-7,8-dihydropteridin-4-ol  (intracellular)
   Genes: CHY_2383

8. ATP:2-amino-4-hydroxy-6-hydroxymethyl-7,8-dihydropteridine 6'-pyrophosphotransferase (MNXR55638_i), EC 2.7.6.3
   H(+) + 2-Amino-4-hydroxy-6-hydroxymethyl-7,8-dihydropteridine diphosphate + AMP ⇌ ATP + 2-amino-6-(hydroxymethyl)-7,8-dihydropteridin-4-ol  (intracellular)
   Genes: CHY_2381 or MetaCyc_GJCN_2380_MONOMER

9. 2-amino-4-hydroxy-6-(D-erythro-1,2,3-trihydroxypropyl)-7,8-dihydropteridine glycolaldehyde-lyase (MNXR1567_i), EC 4.1.2.25
   7,8-dihydroneopterin ⇌ glycolaldehyde + 2-amino-6-(hydroxymethyl)-7,8-dihydropteridin-4-ol  (intracellular)
   Genes: CHY_2382 or MetaCyc_GJCN_2381_MONOMER

10. GTP 8,9-lyase (cyclic pyranopterin monophosphate-forming) (MNXR61132_i), EC 4.1.99.18
   H2O + GTP ⇌ diphosphate(3-) + cyclic pyranopterin monophosphate hydrate  (intracellular)
   Genes: CHY_0802 or CHY_0803

11. R09395 (MNXR61133_i)
   cyclic pyranopterin monophosphate hydrate + 2 a sulfur acceptor ⇌ Molybdopterin  (intracellular)
   Genes: CHY_1746

12. R04638 (MNXR1717_i), EC 3.6.1.-, 3.6.1.n4
   H2O + 7,8-dihydroneopterin 3'-triphosphate(4-) ⇌ H(+) + diphosphate(3-) + 7,8-dihydroneopterin 3'-phosphate(2-)  (intracellular)

13. R04621 (MNXR1716_i), EC 3.6.1.-
   phosphate + 7,8-dihydroneopterin ⇌ 7,8-dihydroneopterin 3'-phosphate(2-) + H2O  (intracellular)

14. GTP 8,9-hydrolase (MNXR59148_i), EC 3.5.4.16
   H(+) + H2O + GTP ⇌ Formamidopyrimidine nucleoside triphosphate  (intracellular)
   Genes: CHY_0955

15. formamidopyrimidine nucleoside triphosphate amidohydrolase (MNXR59764_i), EC 3.5.4.16
   H2O + Formamidopyrimidine nucleoside triphosphate ⇌ 2 H(+) + formate + triaminopyrimidine triphosphate  (intracellular)
   Genes: CHY_0955

16. 2,5-Diaminopyrimidine nucleoside triphosphate mutase (MNXR59765_i), EC 3.5.4.16
   H(+) + triaminopyrimidine triphosphate ⇌ 2,5-Diamino-6-(5'-triphosphoryl-3',4'-trihydroxy-2'-oxopentyl)- amino-4-oxopyrimidine  (intracellular)
   Genes: CHY_0955

17. 2-Amino-4-hydroxy-6-(erythro-1,2,3-trihydroxypropyl) dihydropteridine triphosphate hydrolase (MNXR59688_i), EC 3.5.4.16
   H(+) + H2O + 7,8-dihydroneopterin 3'-triphosphate(4-) ⇌ 2,5-Diamino-6-(5'-triphosphoryl-3',4'-trihydroxy-2'-oxopentyl)- amino-4-oxopyrimidine  (intracellular)
   Genes: CHY_0955

18. 7-carboxy-7-carbaguanine:ammonia ligase (ADP-forming) (MNXR19155_i), EC 6.3.4.20
   H(+) + H2O + 7-cyano-7-deazaguanine + ADP + phosphate ⇌ NH4(+) + ATP + 7-carboxy-7-deazaguanine  (intracellular)
   Genes: CHY_0952

19. 2-amino-4-hydroxy-6-(erythro-1,2,3-trihydroxypropyl) dihydropteridine triphosphate lyase (MNXR4511_i), EC 4.2.3.12
   H(+) + triphosphate(4-) + 6-pyruvoyl-5,6,7,8-tetrahydropterin ⇌ H(+) + 7,8-dihydroneopterin 3'-triphosphate(4-)  (intracellular)
   Genes: MetaCyc_GJCN_950_MONOMER

20. 7-aminomethyl-7-carbaguanine:NADP+ oxidoreductase (MNXR8748_i), EC 1.7.1.13
   3 H(+) + 7-cyano-7-deazaguanine + 2 NADPH ⇌ 7-ammoniomethyl-7-deazaguanine + 2 NADP(+)  (intracellular)

21. 5,6,7,8-tetrahydrofolate:NADP+ oxidoreductase (MNXR1561_i), EC 1.5.1.3
   H(+) + dihydrofolate(2-) + NADPH ⇌ NADP(+) + (6S)-5,6,7,8-tetrahydrofolate  (intracellular)

Genes: CHY_1046, CHY_1931, MetaCyc_GJCN_717_MONOMER, MetaCyc_GJCN_1045_MONOMER, MetaCyc_GJCN_2700_MONOMER, MetaCyc_GJCN_1585_MONOMER, MetaCyc_GJCN_1930_MONOMER, CHY_2669, MetaCyc_GJCN_2668_MONOMER, CHY_0335, MetaCyc_GJCN_336_MONOMER, CHY_2383, MetaCyc_GJCN_2382_MONOMER, CHY_2381, MetaCyc_GJCN_2380_MONOMER, CHY_2382, MetaCyc_GJCN_2381_MONOMER, CHY_0955, CHY_0802, CHY_0803, CHY_1746, CHY_0952, MetaCyc_GJCN_950_MONOMER